Path2Models BMID000000141283: Glycine, serine and threonine metabolism
Organism: Mycobacterium tuberculosis CDC1551
27 reactions and 33 genes.
The model assigns no subsystems; reactions are grouped by the KEGG pathway of their KEGG reaction, so a group may be only a fragment of its pathway. Arrows are two-way because the pipeline did not curate directions.

- H2O + L-cystathionine dizwitterion <=> homocysteine zwitterion + L-serine in the intracellular. L-serine hydro-lyase (adding homocysteine; L-cystathionine-forming) (EC 4.2.1.22), encoded by MT1108.
- homocysteine zwitterion + betaine <=> N,N-dimethylglycine zwitterion + L-methionine zwitterion in the intracellular. Trimethylaminoacetate:L-homosysteine S-methyltransferase (EC 2.1.1.5), encoded by MT1165 or MT2183 or MT2533.
- H2O + O-phospho-L-serine <=> L-serine + phosphate in the intracellular. O-phospho-L-serine phosphohydrolase (EC 3.1.3.2, 3.1.3.26, 3.1.3.3, 3.1.3.8), encoded by MT3127.
- (6R)-5,10-methylenetetrahydrofolate + H2O + glycine <=> L-serine + (6S)-5,6,7,8-tetrahydrofolate in the intracellular. 5,10-Methylenetetrahydrofolate:glycine hydroxymethyltransferase (EC 2.1.2.1), encoded by MT0076 or MT1125 or MT2267.
- NH4(+) + pyruvate <=> L-serine in the intracellular. L-serine ammonia-lyase (EC 4.2.1.13, 4.3.1.15, 4.3.1.17, 4.3.1.19), encoded by MT0075 or MT1610.
- H(+) + CMP + 3-sn-phosphatidyl-L-serine <=> a CDP-diacylglycerol + L-serine in the intracellular. CDP-diacylglycerol:L-serine 3-phosphatidyltransferase (EC 2.7.8.8), encoded by MT0452.
- H2O + D-glyceraldehyde 3-phosphate + L-tryptophan zwitterion <=> L-serine + (1S,2R)-1-C-(indol-3-yl)glycerol 3-phosphate(2-) in the intracellular. L-serine hydro-lyase [adding 1-C-(indol-3-yl)glycerol 3-phosphate; L-tryptophan and glyceraldehyde-3-phosphate-forming] (EC 4.2.1.20), encoded by MT1647 or MT1648.
- H2O + L-cysteine zwitterion <=> H(+) + L-serine + hydrogen sulfide in the intracellular. L-serine hydro-lyase (adding hydrogen sulfide, L-cysteine-forming) (EC 4.2.1.22, 4.4.1.1), encoded by MT1108.
- L-serine + glyoxylate <=> glycine + 3-hydroxypyruvate in the intracellular. L-Serine:glyoxylate aminotransferase (EC 2.6.1.45), encoded by MT0076 or MT1125.
- H2O + glycine + dioxygen <=> NH4(+) + hydrogen peroxide + glyoxylate in the intracellular. glycine:oxygen oxidoreductase (deaminating) (EC 1.4.3.19, 1.4.3.3), encoded by MT1956.
- H2O + 2 ferricytochrome c + glycine <=> 2 H(+) + NH4(+) + 2 ferrocytochrome c + glyoxylate in the intracellular. Glycine:ferricytochrome-c oxidoreductase (deaminating) (EC 1.4.2.1), encoded by MT1956.
- 2-oxoglutarate + glycine <=> glyoxylate + L-glutamate in the intracellular. Glycine:2-oxoglutarate aminotransferase (EC 2.6.1.4, 2.6.1.44), encoded by MT1956.
- 2-oxoglutarate + O-phospho-L-serine <=> 3-phospho-hydroxypyruvate + L-glutamate in the intracellular. 3-Phosphoserine:2-oxoglutarate aminotransferase (EC 2.6.1.52), encoded by MT0907.
- H(+) + NADH(2-) + 3-phospho-hydroxypyruvate <=> 3-phospho-D-glycerate + NAD(+) in the intracellular. 3-Phospho-D-glycerate:NAD+ 2-oxidoreductase (EC 1.1.1.95), encoded by MT0753 or MT3074.
- 3-phospho-D-glycerate <=> 2-phospho-D-glycerate in the intracellular. 2-Phospho-D-glycerate 2,3-phosphomutase (EC 5.4.2.1, 5.4.2.4), encoded by MT0508 or MT2287 or MT2492 or MT3310 or MT3945.
- H(+) + 3-phospho-D-glycerate + ADP <=> D-glycerate + ATP in the intracellular. ATP:(R)-glycerate 3-phosphotransferase (EC 2.7.1.31), encoded by MT2261.
- H(+) + NADH(2-) + L-aspartate 4-semialdehyde <=> L-homoserine zwitterion + NAD(+) in the intracellular. L-Homoserine:NAD+ oxidoreductase (EC 1.1.1.3), encoded by MT1333.
- H(+) + O-phosphonato-L-homoserine(2-) + ADP <=> ATP + L-homoserine zwitterion in the intracellular. ATP:L-homoserine O-phosphotransferase (EC 2.7.1.39), encoded by MT1335.
- H(+) + L-aspartate 4-semialdehyde + NADPH <=> L-homoserine zwitterion + NADP(+) in the intracellular. L-homoserine:NADP+ oxidoreductase (EC 1.1.1.3), encoded by MT1333.
- H(+) + 4-phosphonato-L-aspartic acid(2-) + NADPH <=> L-aspartate 4-semialdehyde + NADP(+) + phosphate in the intracellular. L-Aspartate-4-semialdehyde:NADP+ oxidoreductase (phosphorylating) (EC 1.2.1.11), encoded by MT3811.
- H(+) + NADH(2-) + lipoylprotein <=> dihydrolipoylprotein + NAD(+) in the intracellular. dihydrolipoylprotein:NAD+ oxidoreductase (EC 1.8.1.4), encoded by MT0478 or MT0817 or MT3402.
- NH4(+) + dihydrolipoylprotein + (6R)-5,10-methylenetetrahydrofolate <=> (6S)-5,6,7,8-tetrahydrofolate + S(8)-aminomethyldihydrolipoylprotein in the intracellular. S-aminomethyldihydrolipoylprotein:(6S)-tetrahydrofolate aminomethyltransferase (ammonia-forming) (EC 2.1.2.10), encoded by MT2267 or MT0076 or MT1125.
- CO(2) + S(8)-aminomethyldihydrolipoylprotein <=> glycine + lipoylprotein in the intracellular. glycine:lipoylprotein oxidoreductase (decarboxylating and acceptor-aminomethylating) (EC 1.4.4.2), encoded by MT1880.
- NH4(+) + 2-oxobutanoate <=> L-threonine zwitterion in the intracellular. L-threonine ammonia-lyase (2-oxobutanoate-forming) (EC 4.3.1.19), encoded by MT1610.
- O-phosphonato-L-homoserine(2-) + H2O <=> L-threonine zwitterion + phosphate in the intracellular. O-phospho-L-homoserine phosphate-lyase (adding water;L-threonine-forming) (EC 4.2.3.1, 4.2.99.2), encoded by MT1334.
- NH4(+) + hydrogen peroxide + methylglyoxal <=> ammonioacetone + H2O + dioxygen in the intracellular. aminoacetone:oxygen oxidoreductase(deaminating) (EC 1.4.3.21, 1.4.3.4), encoded by MT3259.
- ATP + L-aspartate(1-) <=> 4-phosphonato-L-aspartic acid(2-) + ADP in the intracellular. ATP:L-aspartate 4-phosphotransferase (EC 2.7.2.4), encoded by MT3812.